Anthocyanin biosynthesis in Agrilactobacillus composti DSM 18527 = JCM 14202
Subsystem of Lactobacillus composti DSM 18527 = JCM 14202 (Tjmoutinho/Lactobacillus), a genome-scale metabolic model of Agrilactobacillus composti DSM 18527 = JCM 14202. It holds 6 reactions and 1 gene.
The model file names no subsystems; reactions are grouped by the subsystem or pathway that their identifiers have in BiGG, VMH, KEGG or MetaCyc, so a group may be only a fragment of its pathway.

- 4-Coumaroyl-CoA + Pelargonin <=> CoA + Pelargonidin 3-O-beta-D-glucoside 5-O-(6-coumaroyl-beta-D-glucoside) in the cytosol. hydroxycinnamoyl-CoA:anthocyanidin 3,5-diglucoside 5-O-glucoside-6'''-O-hydroxycinnamoyltransferase (EC 2.3.1.153), encoded by 1423734_._3_._peg_._623.
- Caffeoyl-CoA + Cyanin <=> CoA + Cyanidin 3-glucoside 5-caffeoylglucoside in the cytosol. hydroxycinnamoyl-CoA:anthocyanidin 3,5-diglucoside 5-O-glucoside-6'''-O-hydroxycinnamoyltransferase (EC 2.3.1.153), encoded by 1423734_._3_._peg_._623.
- Caffeoyl-CoA + Delphin <=> CoA + Delphinidin 3-glucoside 5-caffoyl-glucoside in the cytosol. hydroxycinnamoyl-CoA:anthocyanidin 3,5-diglucoside 5-O-glucoside-6'''-O-hydroxycinnamoyltransferase (EC 2.3.1.153), encoded by 1423734_._3_._peg_._623.
- 4-Coumaroyl-CoA + Delphin <=> CoA + Delphinidin 3-O-beta-D-glucoside 5-O-(6-coumaroyl-beta-D-glucoside) in the cytosol. hydroxycinnamoyl-CoA:anthocyanidin 3,5-diglucoside 5-O-glucoside-6'''-O-hydroxycinnamoyltransferase (EC 2.3.1.153), encoded by 1423734_._3_._peg_._623.
- Caffeoyl-CoA + Pelargonin <=> CoA + Pelargonidin 3-glucoside 5-caffeoylglucoside in the cytosol. hydroxycinnamoyl-CoA:anthocyanidin 3,5-diglucoside 5-O-glucoside-6'''-O-hydroxycinnamoyltransferase (EC 2.3.1.153), encoded by 1423734_._3_._peg_._623.
- 4-Coumaroyl-CoA + Cyanin <=> CoA + Cyanidin 3-O-beta-D-glucoside 5-O-(6-coumaroyl-beta-D-glucoside) in the cytosol. hydroxycinnamoyl-CoA:anthocyanidin 3,5-diglucoside 5-O-glucoside-6'''-O-hydroxycinnamoyltransferase (EC 2.3.1.153), encoded by 1423734_._3_._peg_._623.